Butanoate metabolism - Microbulbifer sp. CNSA002
KEGG pathway mcns00650
Organism: Microbulbifer sp. CNSA002 (Prokaryotes > Bacteria > other Gammaproteobacteria > Microbulbifer)
Genes are placed on KEGG's reference pathway by orthology. The organism may not use every step.
Only part of this genome's gene assignments is listed here.
Class: Metabolism > Carbohydrate metabolism

GABA (gamma-Aminobutyrate) shunt (module M00027, partly present)
1. L-Glutamate => 4-Aminobutanoate. L-Glutamate <=> 4-Aminobutanoate + CO2 (R00261, EC 4.1.1.15). Catalysed by glutamate decarboxylase: ACG1BZ_09975.
2. 4-Aminobutanoate <=> Succinate semialdehyde. Reaction R01648 or R10178.
3. Succinate semialdehyde => Succinate. Succinate semialdehyde + NAD+ + H2O <=> Succinate + NADH + H+ (R00713, EC 1.2.1.16). Catalysed by succinate-semialdehyde dehydrogenase / glutarate-semialdehyde dehydrogenase: ACG1BZ_04590, ACG1BZ_11705, ACG1BZ_21635, ACG1BZ_22490. Alternatively: Succinate semialdehyde + NADP+ + H2O <=> Succinate + NADPH + H+ (R00714, EC 1.2.1.16, 1.2.1.79). Catalysed by succinate-semialdehyde dehydrogenase / glutarate-semialdehyde dehydrogenase: ACG1BZ_04590, ACG1BZ_11705, ACG1BZ_21635, ACG1BZ_22490.

Further reactions
  Acetyl-CoA <=> Acetoacetyl-CoA. 2 Acetyl-CoA <=> CoA + Acetoacetyl-CoA (R00238, EC 2.3.1.9). Catalysed by acetyl-CoA C-acetyltransferase: ACG1BZ_18035, ACG1BZ_21510.
  (S)-3-Hydroxy-3-methylglutaryl-CoA => Acetoacetate + Acetyl-CoA. (S)-3-Hydroxy-3-methylglutaryl-CoA <=> Acetyl-CoA + Acetoacetate (R01360, EC 4.1.3.4). Catalysed by hydroxymethylglutaryl-CoA lyase: ACG1BZ_01840.
  Acetoacetate => Acetoacetyl-CoA. ATP + Acetoacetate + CoA <=> AMP + Diphosphate + Acetoacetyl-CoA (R01357, EC 6.2.1.16). Catalysed by acetoacetyl-CoA synthetase: ACG1BZ_17050.
  Succinate <=> Fumarate. Quinone + Succinate <=> Hydroquinone + Fumarate (R02164, EC 1.3.5.1). Catalysed by succinate dehydrogenase flavoprotein subunit: sdhA (ACG1BZ_17785); succinate dehydrogenase iron-sulfur subunit: ACG1BZ_17780; succinate dehydrogenase membrane anchor subunit: sdhD (ACG1BZ_17790).
  Pyruvate => (S)-2-Acetolactate. (S)-2-Acetolactate + CO2 <=> 2 Pyruvate (R00226, EC 2.2.1.6). Catalysed by acetolactate synthase I/II/III large subunit: ACG1BZ_03040, ACG1BZ_07185, ACG1BZ_12775; acetolactate synthase I/III small subunit: ilvN (ACG1BZ_03045).
  Butanoyl-CoA => Crotonoyl-CoA. Butanoyl-CoA + FAD <=> FADH2 + Crotonoyl-CoA (R01175, EC 1.3.8.1). Catalysed by butyryl-CoA dehydrogenase: ACG1BZ_09470.
  Crotonoyl-CoA => Butanoyl-CoA. Butanoyl-CoA + NAD+ <=> Crotonoyl-CoA + NADH + H+ (R01171, EC 1.3.1.44). Catalysed by enoyl-[acyl-carrier protein] reductase / trans-2-enoyl-CoA reductase (NAD+): fabV (ACG1BZ_03880).
  Crotonoyl-CoA <=> (S)-3-Hydroxybutanoyl-CoA. (S)-3-Hydroxybutanoyl-CoA <=> Crotonoyl-CoA + H2O (R03026, EC 4.2.1.17). Catalysed by 3-hydroxyacyl-CoA dehydrogenase / enoyl-CoA hydratase / 3-hydroxybutyryl-CoA epimerase: ACG1BZ_21515; 3-hydroxyacyl-CoA dehydrogenase / enoyl-CoA hydratase / 3-hydroxybutyryl-CoA epimerase / enoyl-CoA isomerase: fadB (ACG1BZ_08195).
  (S)-3-Hydroxybutanoyl-CoA <=> Acetoacetyl-CoA. (S)-3-Hydroxybutanoyl-CoA + NAD+ <=> Acetoacetyl-CoA + NADH + H+ (R01975, EC 1.1.1.35). Catalysed by 3-hydroxyacyl-CoA dehydrogenase / enoyl-CoA hydratase / 3-hydroxybutyryl-CoA epimerase: ACG1BZ_21515; 3-hydroxyacyl-CoA dehydrogenase / enoyl-CoA hydratase / 3-hydroxybutyryl-CoA epimerase / enoyl-CoA isomerase: fadB; 3-hydroxyacyl-CoA dehydrogenase: ACG1BZ_13340.
  (S)-3-Hydroxybutanoyl-CoA <=> (R)-3-Hydroxybutanoyl-CoA (R03276, EC 5.1.2.3). Catalysed by 3-hydroxyacyl-CoA dehydrogenase / enoyl-CoA hydratase / 3-hydroxybutyryl-CoA epimerase: ACG1BZ_21515; 3-hydroxyacyl-CoA dehydrogenase / enoyl-CoA hydratase / 3-hydroxybutyryl-CoA epimerase / enoyl-CoA isomerase: fadB.
  Glutaconyl-1-CoA => Crotonoyl-CoA. Glutaconyl-1-CoA <=> Crotonoyl-CoA + CO2 (R03028, EC 1.3.8.6, 7.2.4.5). Catalysed by carboxybiotin decarboxylase: ACG1BZ_07325.
